SRR9206025.asm1 (Gibbons-Lab/2021_microbiome_course_data): Oxidative Phosphorylation
Organism: an organism or community that the file does not name
24 reactions and 37 genes.
The model file names no subsystems; reactions are grouped by the subsystem or pathway that their identifiers have in BiGG, VMH, KEGG or MetaCyc, so a group may be only a fragment of its pathway.

1. ATP synthase (four protons for one ATP) (periplasm) (ATPS4rpp), EC 3.6.3.14
   ADP [cytosol] + 4 H+ [periplasm] + Phosphate [cytosol] <=> ATP [cytosol] + H2O [cytosol] + 3 H+ [cytosol]
   Genes: (k141_100_30 and k141_100_31) or (k141_100_31 and k141_100_38) or (k141_100_31 and k141_100_35 and k141_100_38) or (k141_100_31 and k141_100_33 and k141_100_35 and k141_100_38)

2. Calcium transport via ABC system (CA2abc), EC 3.6.3.8
   ATP [cytosol] + Calcium [extracellular space] + H2O [cytosol] => ADP [cytosol] + Calcium [cytosol] + H+ [cytosol] + Phosphate [cytosol]
   Genes: k141_61_115

3. Cytochrome oxidase bd (ubiquinol-8: 2 protons) (CYTBD)
   2 H+ [cytosol] + 0.5 O2 [cytosol] + Ubiquinol-8 [cytosol] => H2O [cytosol] + 2 H+ [extracellular space] + Ubiquinone-8 [cytosol]
   Genes: k141_69_25

4. Cytochrome oxidase bd (ubiquinol-8: 2 protons) (periplasm) (CYTBDpp)
   2 H+ [cytosol] + 0.5 O2 [cytosol] + Ubiquinol-8 [cytosol] => H2O [cytosol] + 2 H+ [periplasm] + Ubiquinone-8 [cytosol]
   Genes: k141_69_25

5. Hydrogenase (ubiquinone-8: 2 protons) (periplasm) (HYD1pp)
   Hydrogen [cytosol] + 2 H+ [cytosol] + Ubiquinone-8 [cytosol] => 2 H+ [periplasm] + Ubiquinol-8 [cytosol]
   Genes: k141_116_119

6. L-Lactate dehydrogenase (ubiquinone) (L_LACD2), EC 1.1.2.3
   L-Lactate + Ubiquinone-8 => Pyruvate + Ubiquinol-8  (cytosol)
   Genes: k141_97_140

7. Pyruvate oxidase (POX)
   H2O + Pyruvate + Ubiquinone-8 => Acetate + CO2 + Ubiquinol-8  (cytosol)
   Genes: k141_51_5

8. NADH dehydrogenase (ubiquinone-8 & 3 protons) (periplasm) (NADH16pp), EC 1.6.5.3
   4 H+ [cytosol] + Nicotinamide adenine dinucleotide - reduced [cytosol] + Ubiquinone-8 [cytosol] => 3 H+ [periplasm] + Nicotinamide adenine dinucleotide [cytosol] + Ubiquinol-8 [cytosol]
   Genes: (k141_115_13 and k141_116_113 and k141_116_115 and k141_116_117 and k141_116_118 and k141_116_119 and k141_116_120) or (k141_115_13 and k141_116_111 and k141_116_113 and k141_116_115 and k141_116_117 and k141_116_118 and k141_116_119 and k141_116_120) or (k141_115_13 and k141_115_15 and k141_116_111 and k141_116_113 and k141_116_114 and k141_116_115 and k141_116_118 and k141_116_119 and k141_116_120)

9. NADH dehydrogenase (demethylmenaquinone-8 & 3 protons) (periplasm) (NADH18pp), EC 1.6.5.3
   2-Demethylmenaquinone 8 [cytosol] + 4 H+ [cytosol] + Nicotinamide adenine dinucleotide - reduced [cytosol] => 2-Demethylmenaquinol 8 [cytosol] + 3 H+ [periplasm] + Nicotinamide adenine dinucleotide [cytosol]
   Genes: (k141_115_13 and k141_116_113 and k141_116_115 and k141_116_117 and k141_116_118 and k141_116_119 and k141_116_120) or (k141_115_13 and k141_116_111 and k141_116_113 and k141_116_115 and k141_116_117 and k141_116_118 and k141_116_119 and k141_116_120)

10. NADH dehydrogenase (ubiquinone-8 ) (NADH5)
   H+ + Nicotinamide adenine dinucleotide - reduced + Ubiquinone-8 => Nicotinamide adenine dinucleotide + Ubiquinol-8  (cytosol)
   Genes: k141_116_111 or k141_77_44 or (k141_115_13 and k141_115_15 and k141_116_112 and k141_116_113 and k141_116_115 and k141_116_117 and k141_116_118 and k141_116_119)

11. NADH dehydrogenase (demethylmenaquinone-8 & 0 protons) (NADH9)
   2-Demethylmenaquinone 8 + H+ + Nicotinamide adenine dinucleotide - reduced => 2-Demethylmenaquinol 8 + Nicotinamide adenine dinucleotide  (cytosol)
   Genes: k141_77_44 or (k141_115_13 and k141_116_113 and k141_116_115 and k141_116_117 and k141_116_118 and k141_116_119) or (k141_115_13 and k141_115_15 and k141_116_112 and k141_116_113 and k141_116_115 and k141_116_117 and k141_116_118 and k141_116_119)

12. NAD transhydrogenase (NADTRHD), EC 1.6.1.1, 1.6.1.2, 1.6.1.3
   Nicotinamide adenine dinucleotide + Nicotinamide adenine dinucleotide phosphate - reduced => Nicotinamide adenine dinucleotide - reduced + Nicotinamide adenine dinucleotide phosphate  (cytosol)
   Genes: k141_77_23 or k141_92_53 or k141_97_151

13. Nitrite Reductase (NADH) (NTRIR2x), EC 1.7.1.15, 1.7.1.4
   5 H+ + 3 Nicotinamide adenine dinucleotide - reduced + Nitrite => 2 H2O + 3 Nicotinamide adenine dinucleotide + Ammonium  (cytosol)
   Genes: k141_61_67

14. Polyphosphate kinase (PPK)
   ATP + Phosphate => ADP + Diphosphate  (cytosol)
   Genes: k141_24_30 or k141_93_21 or k141_99_111

15. Polyphosphate kinase (PPK2)
   ATP + Diphosphate => ADP + Inorganic triphosphate  (cytosol)
   Genes: k141_24_30 or k141_93_21 or k141_99_111

16. Quinol monooxygenase (Ubiquinol-8) (QMO2)
   2 O2 + Ubiquinol-8 => 2 H+ + 2 Superoxide anion + Ubiquinone-8  (cytosol)

17. Succinate dehyrdogenase (SUCD4)
   Flavin adenine dinucleotide reduced + Ubiquinone-8 => Flavin adenine dinucleotide oxidized + Ubiquinol-8  (cytosol)
   Genes: k141_104_32

18. Succinate dehydrogenase (irreversible) (SUCDi)
   Ubiquinone-8 + Succinate => Fumarate + Ubiquinol-8  (cytosol)
   Genes: k141_47_88 or (k141_41_4 and k141_47_88)

19. NAD(P) transhydrogenase (periplasm) (THD2pp), EC 1.6.1.1
   2 H+ [periplasm] + Nicotinamide adenine dinucleotide - reduced [cytosol] + Nicotinamide adenine dinucleotide phosphate [cytosol] => 2 H+ [cytosol] + Nicotinamide adenine dinucleotide [cytosol] + Nicotinamide adenine dinucleotide phosphate - reduced [cytosol]
   Genes: k141_77_23 or k141_92_53

20. Thioredoxin reductase (NADPH) (TRDR), EC 1.6.4.5, 1.8.1.9
   H+ + Nicotinamide adenine dinucleotide phosphate - reduced + Oxidized thioredoxin => Nicotinamide adenine dinucleotide phosphate + Reduced thioredoxin  (cytosol)
   Genes: k141_107_15 or k141_127_112 or k141_24_14 or k141_40_124 or k141_92_53 or k141_99_10 or (k141_107_15 and k141_127_112) or (k141_107_15 and k141_40_124)

21. Cytochrome oxidase bd (menaquinol-8: 2 protons) (periplasm) (CYTBD2pp)
   2 H+ [cytosol] + Menaquinol 8 [cytosol] + 0.5 O2 [cytosol] => H2O [cytosol] + 2 H+ [periplasm] + Menaquinone 8 [cytosol]
   Genes: k141_69_25 or (k141_3_20 and k141_69_25)

22. L-Lactate dehydrogenase (menaquinone) (L_LACD3), EC 1.1.2.3
   L-Lactate + Menaquinone 8 => Menaquinol 8 + Pyruvate  (cytosol)
   Genes: k141_97_140

23. NADH dehydrogenase (menaquinone-8 & 0 protons) (NADH10)
   H+ + Menaquinone 8 + Nicotinamide adenine dinucleotide - reduced => Menaquinol 8 + Nicotinamide adenine dinucleotide  (cytosol)
   Genes: k141_77_44 or (k141_115_13 and k141_116_113 and k141_116_115 and k141_116_117 and k141_116_118 and k141_116_119) or (k141_115_13 and k141_115_15 and k141_116_112 and k141_116_113 and k141_116_115 and k141_116_117 and k141_116_118 and k141_116_119)

24. NADH dehydrogenase (menaquinone-8 & 3 protons) (periplasm) (NADH17pp), EC 1.6.5.3
   4 H+ [cytosol] + Menaquinone 8 [cytosol] + Nicotinamide adenine dinucleotide - reduced [cytosol] => 3 H+ [periplasm] + Menaquinol 8 [cytosol] + Nicotinamide adenine dinucleotide [cytosol]
   Genes: (k141_115_13 and k141_116_113 and k141_116_115 and k141_116_117 and k141_116_118 and k141_116_119 and k141_116_120) or (k141_115_13 and k141_116_111 and k141_116_113 and k141_116_115 and k141_116_117 and k141_116_118 and k141_116_119 and k141_116_120)

Genes: k141_100_30, k141_100_31, k141_100_38, k141_100_35, k141_100_33, k141_61_115, k141_69_25, k141_3_20, k141_116_119, k141_97_140, k141_77_44, k141_115_13, k141_116_113, k141_116_115, k141_116_117, k141_116_118, k141_115_15, k141_116_112, k141_116_120, k141_116_111, k141_116_114, k141_77_23, k141_92_53, k141_97_151, k141_61_67, k141_51_5, k141_24_30, k141_93_21, k141_99_111, k141_104_32, k141_47_88, k141_41_4, k141_107_15, k141_127_112, k141_24_14, k141_40_124, k141_99_10